One subsystem of SRR9274617.asm1 (Gibbons-Lab/2021_microbiome_course_data), a genome-scale metabolic model of an organism or community that the file does not name: 12 reactions and 15 genes.
The model file names no subsystems; reactions are grouped by the subsystem or pathway that their identifiers have in BiGG, VMH, KEGG or MetaCyc, so a group may be only a fragment of its pathway.

1. 4-hydroxy-L-threonine aldolase
   4-Hydroxy-L-threonine ⇌ Glycolaldehyde + Glycine  (cytosol)

2. Glycine hydroxymethyltransferase, reversible, EC 2.1.2.1
   L-Serine + 5,6,7,8-Tetrahydrofolate ⇌ Glycine + H2O + 5,10-Methylenetetrahydrofolate  (cytosol)
   Genes: k141_28_103 or k141_40_11

3. (S)-alpha-hydroxyglutarate dehydrogenase, EC 1.1.1.272, 1.1.1.399
   (S)-2-Hydroxyglutarate + Nicotinamide adenine dinucleotide ⇌ 2-Oxoglutarate + H+ + Nicotinamide adenine dinucleotide - reduced  (cytosol)
   Genes: k141_43_149

4. Glycerate kinase, EC 2.7.1.165, 2.7.1.31
   ATP + (R)-Glycerate → D-Glycerate 2-phosphate + ADP + H+  (cytosol)
   Genes: k141_18_6

5. Homoserine dehydrogenase  NADH   irreversible, EC 1.1.1.3
   L-Aspartate 4-semialdehyde + H+ + Nicotinamide adenine dinucleotide - reduced → L-Homoserine + Nicotinamide adenine dinucleotide  (cytosol)
   Genes: k141_14_28

6. Phosphoglycerate dehydrogenase, EC 1.1.1.95
   3-Phospho-D-glycerate + Nicotinamide adenine dinucleotide → 3-Phosphohydroxypyruvate + H+ + Nicotinamide adenine dinucleotide - reduced  (cytosol)
   Genes: k141_28_45 or k141_30_9 or k141_43_149

7. Phosphoserine transaminase, EC 2.6.1.52
   3-Phosphohydroxypyruvate + L-Glutamate → 2-Oxoglutarate + O-Phospho-L-serine  (cytosol)
   Genes: k141_26_288

8. Phosphoserine phosphatase (L-serine), EC 3.1.3.3
   H2O + O-Phospho-L-serine → Phosphate + L-Serine  (cytosol)
   Genes: k141_26_131 or k141_8_5 or (k141_10_51 and k141_26_131)

9. L-serine deaminase, EC 4.3.1.15, 4.3.1.17, 4.3.1.19
   L-Serine → Ammonium + Pyruvate  (cytosol)
   Genes: k141_26_5 or k141_31_53

10. Phospho-L-serine phosphatase (periplasmic), EC 3.1.3.3
   H2O + O-Phospho-L-serine → Phosphate + L-Serine  (periplasm)
   Genes: k141_39_26

11. D-serine deaminase, EC 4.3.1.18
   D-Serine → Ammonium + Pyruvate  (cytosol)
   Genes: k141_26_5

12. L-threonine dehydrogenase, EC 1.1.1.103
   Nicotinamide adenine dinucleotide + L-Threonine → L-2-Amino-3-oxobutanoate + H+ + Nicotinamide adenine dinucleotide - reduced  (cytosol)
   Genes: k141_26_278

Subsystem: Glycine and Serine Metabolism